Path2Models BMID000000140870: Streptomycin biosynthesis
Organism: Yersinia pestis (strain D106004)
6 reactions and 7 genes.
The model assigns no subsystems; reactions are grouped by the KEGG pathway of their KEGG reaction, so a group may be only a fragment of its pathway. Arrows are two-way because the pipeline did not curate directions.

reaction | equation | compartment | EC | gene rule | PMID
ATP:D-glucose 6-phosphotransferase | H(+) + beta-D-glucose 6-phosphate(2-) + ADP <=> ATP + D-glucopyranose | intracellular | 2.7.1.1, 2.7.1.2 | YPD4_2608 | -
1D-myo-Inositol 3-phosphate phosphohydrolase | H2O + 1D-myo-inositol 3-phosphate(2-) <=> myo-inositol + phosphate | intracellular | 3.1.3.25 | YPD4_2280 | -
myo-Inositol:NAD+ 2-oxidoreductase | H(+) + NADH(2-) + 2,4,6/3,5-pentahydroxycyclohexanone <=> myo-inositol + NAD(+) | intracellular | 1.1.1.18 | YPD4_2436 or YPD4_2437 | -
dTDPglucose 4,6-hydro-lyase | H2O + dTDP-4-dehydro-6-deoxy-alpha-D-glucose <=> dTDP-alpha-D-glucose | intracellular | 4.2.1.46 | YPD4_3408 | -
dTTP:alpha-D-glucose-1-phosphate thymidylyltransferase | H(+) + diphosphate(3-) + dTDP-alpha-D-glucose <=> H(+) + dTTP(3-) + alpha-D-glucose 1-phosphate(2-) | intracellular | 2.7.7.24, 2.7.7.33 | YPD4_3407 | -
alpha-D-Glucose 1-phosphate 1,6-phosphomutase | beta-D-glucose 6-phosphate(2-) <=> alpha-D-glucose 1-phosphate(2-) | intracellular | 5.4.2.2, 5.4.2.5 | YPD4_2344 | -